Glycerophospholipid metabolism in Escherichia coli str. K-12 substr. MG1655 (part 1 of 2)
Subsystem of eco_can_v1 (matthewmoore1/Limonene-Project), a genome-scale metabolic model of Escherichia coli str. K-12 substr. MG1655. It holds 248 reactions and 26 genes.
The model file names no subsystems; reactions are grouped by the subsystem or pathway that their identifiers have in BiGG, VMH, KEGG or MetaCyc, so a group may be only a fragment of its pathway.

1. acyl-(acyl carrier protein):phosphate acyltransferase (C12:0)
   Dodecanoyl-ACP (n-C12:0ACP) + H+ + Phosphate → acyl carrier protein + Dodecanoly-phosphate (n-C12:0)  (cytoplasm)
   Genes: acpP [b1094] and plsX [b1090]

2. acyl-phosphate:glycerol-3-phosphate acyltransferase (C12:0)
   Dodecanoly-phosphate (n-C12:0) + Glycerol 3-phosphate → 1-dodecanoyl-sn-glycerol 3-phosphate + H+ + Phosphate  (cytoplasm)
   Genes: plsY [b3059]

3. 1-tetradecanoyl-sn-glycerol 3-phosphate O-acyltransferase (n-C12:0), EC 2.3.1.51
   1-dodecanoyl-sn-glycerol 3-phosphate + Dodecanoyl-ACP (n-C12:0ACP) → acyl carrier protein + 1,2-didodecanoyl-sn-glycerol 3-phosphate  (cytoplasm)
   Genes: plsC [b3018]

4. CDP-diacylglycerol synthetase (n-C12:0), EC 2.7.7.41
   CTP + H+ + 1,2-didodecanoyl-sn-glycerol 3-phosphate → CDP-1,2-didodecanoylglycerol + Diphosphate  (cytoplasm)
   Genes: cdsA [b0175]

5. CDP-Diacylglycerol pyrophostatase (n-C12:0), EC 3.6.1.26
   CDP-1,2-didodecanoylglycerol + H2O → CMP + 2 H+ + 1,2-didodecanoyl-sn-glycerol 3-phosphate  (cytoplasm)
   Genes: cdh [b3918]

6. Phosphatidate phosphatase (n-C12:0)
   H2O + 1,2-didodecanoyl-sn-glycerol 3-phosphate → 1,2-Diacyl-sn-glycerol (didodecanoyl, n-C12:0) + Phosphate  (cytoplasm)
   Genes: pgpB [b1278]

7. diacylglycerol kinase (n-C12:0)
   1,2-Diacyl-sn-glycerol (didodecanoyl, n-C12:0) + ATP → ADP + H+ + 1,2-didodecanoyl-sn-glycerol 3-phosphate  (cytoplasm)
   Genes: dgkA [b4042]

8. Phosphatidylglycerol synthase (n-C12:0), EC 2.7.8.5
   CDP-1,2-didodecanoylglycerol + Glycerol 3-phosphate → CMP + H+ + Phosphatidylglycerophosphate (didodecanoyl, n-C12:0)  (cytoplasm)
   Genes: pgsA [b1912]

9. phosphatidylglycerol phosphate phosphatase (n-C14:0), EC 3.1.3.27
   H2O + Phosphatidylglycerophosphate (didodecanoyl, n-C12:0) → Phosphatidylglycerol (didodecanoyl, n-C12:0) + Phosphate  (cytoplasm)
   Genes: pgpB [b1278] or pgpA [b0418]

10. Lysophospholipase L2 (acyltransferase, 2-acyl-glycerophosphoethanolamine, n-C12:0)
   2-Acyl-sn-glycero-3-phosphoethanolamine (n-C12:0) + Phosphatidylglycerol (didodecanoyl, n-C12:0) → acyl phosphatidylglycerol (n-C12:0) + sn-Glycero-3-phosphoethanolamine  (cytoplasm)
   Genes: pldB [b3825]

11. Glycerophosphodiester phosphodiesterase (Glycerophosphoethanolamine), EC 3.1.4.2, 3.1.4.46
   sn-Glycero-3-phosphoethanolamine + H2O → Ethanolamine + Glycerol 3-phosphate + H+  (cytoplasm)
   Genes: ugpQ [b3449]

12. acyl-phosphate:glycerol-3-phosphate acyltransferase (C14:0)
   Glycerol 3-phosphate + Tetradecanoyl-phosphate (n-C14:0) → 1-tetradecanoyl-sn-glycerol 3-phosphate + H+ + Phosphate  (cytoplasm)
   Genes: plsY [b3059]

13. 1-tetradecanoyl-sn-glycerol 3-phosphate O-acyltransferase (n-C14:0), EC 2.3.1.51
   1-tetradecanoyl-sn-glycerol 3-phosphate + Myristoyl-ACP (n-C14:0ACP) → acyl carrier protein + 1,2-ditetradecanoyl-sn-glycerol 3-phosphate  (cytoplasm)
   Genes: plsC [b3018]

14. CDP-diacylglycerol synthetase (n-C14:0), EC 2.7.7.41
   CTP + H+ + 1,2-ditetradecanoyl-sn-glycerol 3-phosphate → CDP-1,2-ditetradecanoylglycerol + Diphosphate  (cytoplasm)
   Genes: cdsA [b0175]

15. CDP-Diacylglycerol pyrophostatase (n-C14:0), EC 3.6.1.26
   CDP-1,2-ditetradecanoylglycerol + H2O → CMP + 2 H+ + 1,2-ditetradecanoyl-sn-glycerol 3-phosphate  (cytoplasm)
   Genes: cdh [b3918]

16. Phosphatidate phosphatase (n-C14:0)
   H2O + 1,2-ditetradecanoyl-sn-glycerol 3-phosphate → 1,2-Diacyl-sn-glycerol (ditetradecanoyl, n-C14:0) + Phosphate  (cytoplasm)
   Genes: pgpB [b1278]

17. diacylglycerol kinase (n-C14:0)
   1,2-Diacyl-sn-glycerol (ditetradecanoyl, n-C14:0) + ATP → ADP + H+ + 1,2-ditetradecanoyl-sn-glycerol 3-phosphate  (cytoplasm)
   Genes: dgkA [b4042]

18. Phosphatidylglycerol synthase (n-C14:0)
   CDP-1,2-ditetradecanoylglycerol + Glycerol 3-phosphate → CMP + H+ + Phosphatidylglycerophosphate (ditetradecanoyl, n-C14:0)  (cytoplasm)
   Genes: pgsA [b1912]

19. phosphatidylglycerol phosphate phosphatase (n-C14:0)
   H2O + Phosphatidylglycerophosphate (ditetradecanoyl, n-C14:0) → Phosphatidylglycerol (ditetradecanoyl, n-C14:0) + Phosphate  (cytoplasm)
   Genes: pgpB [b1278] or pgpA [b0418]

20. Lysophospholipase L2 (acyltransferase, 2-acyl-glycerophosphoethanolamine, n-C14:0)
   2-Acyl-sn-glycero-3-phosphoethanolamine (n-C14:0) + Phosphatidylglycerol (ditetradecanoyl, n-C14:0) → acyl phosphatidylglycerol (n-C14:0) + sn-Glycero-3-phosphoethanolamine  (cytoplasm)
   Genes: pldB [b3825]

21. Lysophospholipase L2 (acyltransferase, 2-acyl-glycerophosphoglycerol, n-C14:0)
   2-Acyl-sn-glycero-3-phosphoglycerol (n-C14:0) + Phosphatidylglycerol (ditetradecanoyl, n-C14:0) → acyl phosphatidylglycerol (n-C14:0) + Glycerophosphoglycerol  (cytoplasm)
   Genes: pldB [b3825]

22. Glycerophosphodiester phosphodiesterase (Glycerophosphoglycerol), EC 3.1.4.46
   Glycerophosphoglycerol + H2O → Glycerol 3-phosphate + Glycerol + H+  (cytoplasm)
   Genes: ugpQ [b3449]

23. acyl-phosphate:glycerol-3-phosphate acyltransferase (C14:1)
   Glycerol 3-phosphate + Tetradecanoyl-phosphate (n-C14:1) → 1-tetradec-7-enoyl-sn-glycerol 3-phosphate + H+ + Phosphate  (cytoplasm)
   Genes: plsY [b3059]

24. 1-tetradec-7-enoyl-sn-glycerol 3-phosphate O-acyltransferase (n-C14:1), EC 2.3.1.51
   1-tetradec-7-enoyl-sn-glycerol 3-phosphate + cis-tetradec-7-enoyl-[acyl-carrier protein] (n-C14:1) → acyl carrier protein + 1,2-ditetradec-7-enoyl-sn-glycerol 3-phosphate  (cytoplasm)
   Genes: plsC [b3018]

25. CDP-diacylglycerol synthetase (n-C14:1), EC 2.7.7.41
   CTP + H+ + 1,2-ditetradec-7-enoyl-sn-glycerol 3-phosphate → CDP-1,2-ditetradec-7-enoylglycerol + Diphosphate  (cytoplasm)
   Genes: cdsA [b0175]

26. CDP-Diacylglycerol pyrophostatase (n-C14:1), EC 3.6.1.26
   CDP-1,2-ditetradec-7-enoylglycerol + H2O → CMP + 2 H+ + 1,2-ditetradec-7-enoyl-sn-glycerol 3-phosphate  (cytoplasm)
   Genes: cdh [b3918]

27. Phosphatidate phosphatase (n-C14:1)
   H2O + 1,2-ditetradec-7-enoyl-sn-glycerol 3-phosphate → 1,2-Diacyl-sn-glycerol (ditetradec-7-enoyl, n-C14:1) + Phosphate  (cytoplasm)
   Genes: pgpB [b1278]

28. diacylglycerol kinase (n-C14:1)
   1,2-Diacyl-sn-glycerol (ditetradec-7-enoyl, n-C14:1) + ATP → ADP + H+ + 1,2-ditetradec-7-enoyl-sn-glycerol 3-phosphate  (cytoplasm)
   Genes: dgkA [b4042]

29. Phosphatidylglycerol synthase (n-C14:1)
   CDP-1,2-ditetradec-7-enoylglycerol + Glycerol 3-phosphate → CMP + H+ + Phosphatidylglycerophosphate (ditetradec-7-enoyl, n-C14:1)  (cytoplasm)
   Genes: pgsA [b1912]

30. phosphatidylglycerol phosphate phosphatase (n-C14:1)
   H2O + Phosphatidylglycerophosphate (ditetradec-7-enoyl, n-C14:1) → Phosphatidylglycerol (ditetradec-7-enoyl, n-C14:1) + Phosphate  (cytoplasm)
   Genes: pgpB [b1278] or pgpA [b0418]

31. Lysophospholipase L2 (acyltransferase, 2-acyl-glycerophosphoethanolamine, n-C14:1)
   2-Acyl-sn-glycero-3-phosphoethanolamine (n-C14:1) + Phosphatidylglycerol (ditetradec-7-enoyl, n-C14:1) → acyl phosphatidylglycerol (n-C14:1) + sn-Glycero-3-phosphoethanolamine  (cytoplasm)
   Genes: pldB [b3825]

32. Lysophospholipase L2 (acyltransferase, 2-acyl-glycerophosphoglycerol, n-C14:1)
   2-Acyl-sn-glycero-3-phosphoglycerol (n-C14:1) + Phosphatidylglycerol (ditetradec-7-enoyl, n-C14:1) → acyl phosphatidylglycerol (n-C14:1) + Glycerophosphoglycerol  (cytoplasm)
   Genes: pldB [b3825]

33. Phosphatidylserine syntase (n-C14:1)
   CDP-1,2-ditetradec-7-enoylglycerol + L-Serine → CMP + H+ + phosphatidylserine (ditetradec-7-enoyl, n-C14:1)  (cytoplasm)
   Genes: pssA [b2585]

34. Phosphatidylserine decarboxylase (n-C14:1)
   H+ + phosphatidylserine (ditetradec-7-enoyl, n-C14:1) → CO2 + phosphatidylethanolamine (ditetradec-7-enoyl, n-C14:1)  (cytoplasm)
   Genes: psd [b4160]

35. acyl-phosphate:glycerol-3-phosphate acyltransferase (C16:0)
   Glycerol 3-phosphate + Hexadecanoyl-phosphate (n-C16:0) → 1-hexadecanoyl-sn-glycerol 3-phosphate + H+ + Phosphate  (cytoplasm)
   Genes: plsY [b3059]

36. 1-hexadecanoyl-sn-glycerol 3-phosphate O-acyltransferase (n-C16:0), EC 2.3.1.51
   1-hexadecanoyl-sn-glycerol 3-phosphate + Palmitoyl-ACP (n-C16:0ACP) → acyl carrier protein + 1,2-dihexadecanoyl-sn-glycerol 3-phosphate  (cytoplasm)
   Genes: plsC [b3018]

37. CDP-diacylglycerol synthetase (n-C16:0), EC 2.7.7.41
   CTP + H+ + 1,2-dihexadecanoyl-sn-glycerol 3-phosphate → CDP-1,2-dihexadecanoylglycerol + Diphosphate  (cytoplasm)
   Genes: cdsA [b0175]

38. CDP-Diacylglycerol pyrophostatase (n-C16:0), EC 3.6.1.26
   CDP-1,2-dihexadecanoylglycerol + H2O → CMP + 2 H+ + 1,2-dihexadecanoyl-sn-glycerol 3-phosphate  (cytoplasm)
   Genes: cdh [b3918]

39. Phosphatidate phosphatase (n-C16:0), EC 3.1.3.4
   H2O + 1,2-dihexadecanoyl-sn-glycerol 3-phosphate → 1,2-Diacyl-sn-glycerol (dihexadecanoyl, n-C16:0) + Phosphate  (cytoplasm)
   Genes: pgpB [b1278]

40. diacylglycerol kinase (n-C16:0), EC 2.7.1.107
   1,2-Diacyl-sn-glycerol (dihexadecanoyl, n-C16:0) + ATP → ADP + H+ + 1,2-dihexadecanoyl-sn-glycerol 3-phosphate  (cytoplasm)
   Genes: dgkA [b4042]

41. Phosphatidylglycerol synthase (n-C16:0), EC 2.7.8.5
   CDP-1,2-dihexadecanoylglycerol + Glycerol 3-phosphate → CMP + H+ + Phosphatidylglycerophosphate (dihexadecanoyl, n-C16:0)  (cytoplasm)
   Genes: pgsA [b1912]

42. phosphatidylglycerol phosphate phosphatase (n-C16:0), EC 3.1.3.27
   H2O + Phosphatidylglycerophosphate (dihexadecanoyl, n-C16:0) → Phosphatidylglycerol (dihexadecanoyl, n-C16:0) + Phosphate  (cytoplasm)
   Genes: pgpA [b0418] or pgpB [b1278]

43. Lysophospholipase L2 (acyltransferase, 2-acyl-glycerophosphoethanolamine, n-C16:0)
   2-Acyl-sn-glycero-3-phosphoethanolamine (n-C16:0) + Phosphatidylglycerol (dihexadecanoyl, n-C16:0) → acyl phosphatidylglycerol (n-C16:0) + sn-Glycero-3-phosphoethanolamine  (cytoplasm)
   Genes: pldB [b3825]

44. Lysophospholipase L2 (acyltransferase, 2-acyl-glycerophosphoglycerol, n-C16:0)
   2-Acyl-sn-glycero-3-phosphoglycerol (n-C16:0) + Phosphatidylglycerol (dihexadecanoyl, n-C16:0) → acyl phosphatidylglycerol (n-C16:0) + Glycerophosphoglycerol  (cytoplasm)
   Genes: pldB [b3825]

45. Phosphatidylserine syntase (n-C16:0), EC 2.7.8.8
   CDP-1,2-dihexadecanoylglycerol + L-Serine → CMP + H+ + phosphatidylserine (dihexadecanoyl, n-C16:0)  (cytoplasm)
   Genes: pssA [b2585]

46. Phosphatidylserine decarboxylase (n-C16:0), EC 4.1.1.65
   H+ + phosphatidylserine (dihexadecanoyl, n-C16:0) → CO2 + phosphatidylethanolamine (dihexadecanoyl, n-C16:0)  (cytoplasm)
   Genes: psd [b4160]

47. acyl-phosphate:glycerol-3-phosphate acyltransferase (C16:1)
   Glycerol 3-phosphate + Hexadecanoyl-phosphate (n-C16:1) → 1-hexadec-9-enoyl-sn-glycerol 3-phosphate + H+ + Phosphate  (cytoplasm)
   Genes: plsY [b3059]

48. 1-hexadec-7-enoyl-sn-glycerol 3-phosphate O-acyltransferase (n-C16:1), EC 2.3.1.51
   1-hexadec-9-enoyl-sn-glycerol 3-phosphate + cis-hexadec-9-enoyl-[acyl-carrier protein] (n-C16:1) → acyl carrier protein + 1,2-dihexadec-9-enoyl-sn-glycerol 3-phosphate  (cytoplasm)
   Genes: plsC [b3018]

49. CDP-diacylglycerol synthetase (n-C16:1), EC 2.7.7.41
   CTP + H+ + 1,2-dihexadec-9-enoyl-sn-glycerol 3-phosphate → CDP-1,2-dihexadec-9-enoylglycerol + Diphosphate  (cytoplasm)
   Genes: cdsA [b0175]

50. CDP-Diacylglycerol pyrophostatase (n-C16:1), EC 3.6.1.26
   CDP-1,2-dihexadec-9-enoylglycerol + H2O → CMP + 2 H+ + 1,2-dihexadec-9-enoyl-sn-glycerol 3-phosphate  (cytoplasm)
   Genes: cdh [b3918]

51. Phosphatidate phosphatase (n-C16:1)
   H2O + 1,2-dihexadec-9-enoyl-sn-glycerol 3-phosphate → 1,2-Diacyl-sn-glycerol (dihexadec-9-enoyl, n-C16:1) + Phosphate  (cytoplasm)
   Genes: pgpB [b1278]

52. diacylglycerol kinase (n-C16:1)
   1,2-Diacyl-sn-glycerol (dihexadec-9-enoyl, n-C16:1) + ATP → ADP + H+ + 1,2-dihexadec-9-enoyl-sn-glycerol 3-phosphate  (cytoplasm)
   Genes: dgkA [b4042]

53. Phosphatidylglycerol synthase (n-C16:1), EC 2.7.8.5
   CDP-1,2-dihexadec-9-enoylglycerol + Glycerol 3-phosphate → CMP + H+ + Phosphatidylglycerophosphate (dihexadec-9-enoyl, n-C16:1)  (cytoplasm)
   Genes: pgsA [b1912]

54. phosphatidylglycerol phosphate phosphatase (n-C16:1), EC 3.1.3.27
   H2O + Phosphatidylglycerophosphate (dihexadec-9-enoyl, n-C16:1) → Phosphatidylglycerol (dihexadec-9-enoyl, n-C16:1) + Phosphate  (cytoplasm)
   Genes: pgpB [b1278] or pgpA [b0418]

55. cyclopropane fatty acid synthase (Phosphatidylglycerol, n-C16:0), EC 2.1.1.79
   2 S-Adenosyl-L-methionine + Phosphatidylglycerol (dihexadec-9-enoyl, n-C16:1) → 2 S-Adenosyl-L-homocysteine + cyclopropane phosphatidylglycerol (dihexadec-9,10-cyclo-anoyl, n-C16:0 cyclo) + 2 H+  (cytoplasm)
   Genes: cfa [b1661]

56. Lysophospholipase L2 (acyltransferase, 2-acyl-glycerophosphoethanolamine, n-C16:1)
   2-Acyl-sn-glycero-3-phosphoethanolamine (n-C16:1) + Phosphatidylglycerol (dihexadec-9-enoyl, n-C16:1) → acyl phosphatidylglycerol (n-C16:1) + sn-Glycero-3-phosphoethanolamine  (cytoplasm)
   Genes: pldB [b3825]

57. Lysophospholipase L2 (acyltransferase, 2-acyl-glycerophosphoglycerol, n-C16:1)
   2-Acyl-sn-glycero-3-phosphoglycerol (n-C16:1) + Phosphatidylglycerol (dihexadec-9-enoyl, n-C16:1) → acyl phosphatidylglycerol (n-C16:1) + Glycerophosphoglycerol  (cytoplasm)
   Genes: pldB [b3825]

58. Phosphatidylserine syntase (n-C16:1), EC 2.7.8.8
   CDP-1,2-dihexadec-9-enoylglycerol + L-Serine → CMP + H+ + phosphatidylserine (dihexadec-9-enoyl, n-C16:1)  (cytoplasm)
   Genes: pssA [b2585]

59. Phosphatidylserine decarboxylase (n-C16:1), EC 4.1.1.65
   H+ + phosphatidylserine (dihexadec-9-enoyl, n-C16:1) → CO2 + phosphatidylethanolamine (dihexadec-9enoyl, n-C16:1)  (cytoplasm)
   Genes: psd [b4160]

60. cyclopropane fatty acid synthase (Phosphatidylethanolamine, n-C16:0), EC 2.1.1.79
   2 S-Adenosyl-L-methionine + phosphatidylethanolamine (dihexadec-9enoyl, n-C16:1) → 2 S-Adenosyl-L-homocysteine + cyclopropane phosphatidylethanolamine (dihexadec-9,10-cyclo-anoyl, n-C16:0 cyclo) + 2 H+  (cytoplasm)
   Genes: cfa [b1661]

61. acyl-phosphate:glycerol-3-phosphate acyltransferase (C18:0)
   Glycerol 3-phosphate + Octadecanoyl-phosphate (n-C18:0) → 1-octadecanoyl-sn-glycerol 3-phosphate + H+ + Phosphate  (cytoplasm)
   Genes: plsY [b3059]

62. 1-octadecanoyl-sn-glycerol 3-phosphate O-acyltransferase (n-C18:0), EC 2.3.1.51
   1-octadecanoyl-sn-glycerol 3-phosphate + Octadecanoyl-ACP (n-C18:0ACP) → acyl carrier protein + 1,2-dioctadecanoyl-sn-glycerol 3-phosphate  (cytoplasm)
   Genes: plsC [b3018]

63. CDP-diacylglycerol synthetase (n-C18:0), EC 2.7.7.41
   CTP + H+ + 1,2-dioctadecanoyl-sn-glycerol 3-phosphate → CDP-1,2-dioctadecanoylglycerol + Diphosphate  (cytoplasm)
   Genes: cdsA [b0175]

64. CDP-Diacylglycerol pyrophostatase (n-C18:0), EC 3.6.1.26
   CDP-1,2-dioctadecanoylglycerol + H2O → CMP + 2 H+ + 1,2-dioctadecanoyl-sn-glycerol 3-phosphate  (cytoplasm)
   Genes: cdh [b3918]

65. Phosphatidate phosphatase (n-C18:0)
   H2O + 1,2-dioctadecanoyl-sn-glycerol 3-phosphate → 1,2-Diacyl-sn-glycerol (dioctadecanoyl, n-C18:0) + Phosphate  (cytoplasm)
   Genes: pgpB [b1278]

66. diacylglycerol kinase (n-C18:0)
   1,2-Diacyl-sn-glycerol (dioctadecanoyl, n-C18:0) + ATP → ADP + H+ + 1,2-dioctadecanoyl-sn-glycerol 3-phosphate  (cytoplasm)
   Genes: dgkA [b4042]

67. Phosphatidylglycerol synthase (n-C18:0), EC 2.7.8.5
   CDP-1,2-dioctadecanoylglycerol + Glycerol 3-phosphate → CMP + H+ + Phosphatidylglycerophosphate (dioctadecanoyl, n-C18:0)  (cytoplasm)
   Genes: pgsA [b1912]

68. phosphatidylglycerol phosphate phosphatase (n-C18:0), EC 3.1.3.27
   H2O + Phosphatidylglycerophosphate (dioctadecanoyl, n-C18:0) → Phosphatidylglycerol (dioctadecanoyl, n-C18:0) + Phosphate  (cytoplasm)
   Genes: pgpA [b0418] or pgpB [b1278]

69. Lysophospholipase L2 (acyltransferase, 2-acyl-glycerophosphoethanolamine, n-C18:0)
   2-Acyl-sn-glycero-3-phosphoethanolamine (n-C18:0) + Phosphatidylglycerol (dioctadecanoyl, n-C18:0) → acyl phosphatidylglycerol (n-C18:0) + sn-Glycero-3-phosphoethanolamine  (cytoplasm)
   Genes: pldB [b3825]

70. Lysophospholipase L2 (acyltransferase, 2-acyl-glycerophosphoglycerol, n-C18:0)
   2-Acyl-sn-glycero-3-phosphoglycerol (n-C18:0) + Phosphatidylglycerol (dioctadecanoyl, n-C18:0) → acyl phosphatidylglycerol (n-C18:0) + Glycerophosphoglycerol  (cytoplasm)
   Genes: pldB [b3825]

71. Phosphatidylserine syntase (n-C18:0), EC 2.7.8.8
   CDP-1,2-dioctadecanoylglycerol + L-Serine → CMP + H+ + phosphatidylserine (dioctadecanoyl, n-C18:0)  (cytoplasm)
   Genes: pssA [b2585]

72. Phosphatidylserine decarboxylase (n-C18:0), EC 4.1.1.65
   H+ + phosphatidylserine (dioctadecanoyl, n-C18:0) → CO2 + phosphatidylethanolamine (dioctadecanoyl, n-C18:0)  (cytoplasm)
   Genes: psd [b4160]

73. acyl-phosphate:glycerol-3-phosphate acyltransferase (C18:1)
   Glycerol 3-phosphate + Octadecanoyl-phosphate (n-C18:1) → 1-octadec-11-enoyl-sn-glycerol 3-phosphate + H+ + Phosphate  (cytoplasm)
   Genes: plsY [b3059]

74. 1-octadec-7-enoyl-sn-glycerol 3-phosphate O-acyltransferase (n-C18:1), EC 2.3.1.51
   1-octadec-11-enoyl-sn-glycerol 3-phosphate + cis-octadec-11-enoyl-[acyl-carrier protein] (n-C18:1) → acyl carrier protein + 1,2-dioctadec-11-enoyl-sn-glycerol 3-phosphate  (cytoplasm)
   Genes: plsC [b3018]

75. CDP-diacylglycerol synthetase (n-C18:1), EC 2.7.7.41
   CTP + H+ + 1,2-dioctadec-11-enoyl-sn-glycerol 3-phosphate → CDP-1,2-dioctadec-11-enoylglycerol + Diphosphate  (cytoplasm)
   Genes: cdsA [b0175]

76. CDP-Diacylglycerol pyrophostatase (n-C18:1), EC 3.6.1.26
   CDP-1,2-dioctadec-11-enoylglycerol + H2O → CMP + 2 H+ + 1,2-dioctadec-11-enoyl-sn-glycerol 3-phosphate  (cytoplasm)
   Genes: cdh [b3918]

77. Phosphatidate phosphatase (n-C18:1)
   H2O + 1,2-dioctadec-11-enoyl-sn-glycerol 3-phosphate → 1,2-Diacyl-sn-glycerol (dioctadec-11-enoyl, n-C18:1) + Phosphate  (cytoplasm)
   Genes: pgpB [b1278]

78. diacylglycerol kinase (n-C18:1)
   1,2-Diacyl-sn-glycerol (dioctadec-11-enoyl, n-C18:1) + ATP → ADP + H+ + 1,2-dioctadec-11-enoyl-sn-glycerol 3-phosphate  (cytoplasm)
   Genes: dgkA [b4042]

79. Phosphatidylglycerol synthase (n-C18:1), EC 2.7.8.5
   CDP-1,2-dioctadec-11-enoylglycerol + Glycerol 3-phosphate → CMP + H+ + Phosphatidylglycerophosphate (dioctadec-11-enoyl, n-C18:1)  (cytoplasm)
   Genes: pgsA [b1912]

80. phosphatidylglycerol phosphate phosphatase (n-C18:1), EC 3.1.3.27
   H2O + Phosphatidylglycerophosphate (dioctadec-11-enoyl, n-C18:1) → Phosphatidylglycerol (dioctadec-11-enoyl, n-C18:1) + Phosphate  (cytoplasm)
   Genes: pgpB [b1278] or pgpA [b0418]

81. cyclopropane fatty acid synthase (Phosphatidylglycerol, n-C18:0), EC 2.1.1.79
   2 S-Adenosyl-L-methionine + Phosphatidylglycerol (dioctadec-11-enoyl, n-C18:1) → 2 S-Adenosyl-L-homocysteine + cyclopropane phosphatidylglycerol (dioctadec-11,12-cyclo-anoyl, n-C18:0 cyclo) + 2 H+  (cytoplasm)
   Genes: cfa [b1661]

82. Lysophospholipase L2 (acyltransferase, 2-acyl-glycerophosphoethanolamine, n-C18:1)
   2-Acyl-sn-glycero-3-phosphoethanolamine (n-C18:1) + Phosphatidylglycerol (dioctadec-11-enoyl, n-C18:1) → acyl phosphatidylglycerol (n-C18:1) + sn-Glycero-3-phosphoethanolamine  (cytoplasm)
   Genes: pldB [b3825]

83. Lysophospholipase L2 (acyltransferase, 2-acyl-glycerophosphoglycerol, n-C18:1)
   2-Acyl-sn-glycero-3-phosphoglycerol (n-C18:1) + Phosphatidylglycerol (dioctadec-11-enoyl, n-C18:1) → acyl phosphatidylglycerol (n-C18:1) + Glycerophosphoglycerol  (cytoplasm)
   Genes: pldB [b3825]

84. Phosphatidylserine syntase (n-C18:1), EC 2.7.8.8
   CDP-1,2-dioctadec-11-enoylglycerol + L-Serine → CMP + H+ + phosphatidylserine (dioctadec-11-enoyl, n-C18:1)  (cytoplasm)
   Genes: pssA [b2585]

85. Phosphatidylserine decarboxylase (n-C18:1), EC 4.1.1.65
   H+ + phosphatidylserine (dioctadec-11-enoyl, n-C18:1) → CO2 + phosphatidylethanolamine (dioctadec-11-enoyl, n-C18:1)  (cytoplasm)
   Genes: psd [b4160]

86. cyclopropane fatty acid synthase (Phosphatidylethanolamine, n-C18:0), EC 2.1.1.79
   2 S-Adenosyl-L-methionine + phosphatidylethanolamine (dioctadec-11-enoyl, n-C18:1) → 2 S-Adenosyl-L-homocysteine + cyclopropane phosphatidylethanolamine (dioctadec-11,12-cyclo-anoyl, n-C18:0 cyclo) + 2 H+  (cytoplasm)
   Genes: cfa [b1661]

87. glycerol-3-phosphate acyltransferase (C12:0), EC 2.3.1.15
   Dodecanoyl-ACP (n-C12:0ACP) + Glycerol 3-phosphate → 1-dodecanoyl-sn-glycerol 3-phosphate + acyl carrier protein  (cytoplasm)
   Genes: acpP [b1094] and plsB [b4041]

88. glycerol-3-phosphate acyltransferase (C14:0), EC 2.3.1.15
   Glycerol 3-phosphate + Myristoyl-ACP (n-C14:0ACP) → 1-tetradecanoyl-sn-glycerol 3-phosphate + acyl carrier protein  (cytoplasm)
   Genes: acpP [b1094] and plsB [b4041]

89. glycerol-3-phosphate acyltransferase (C14:1), EC 2.3.1.15
   Glycerol 3-phosphate + cis-tetradec-7-enoyl-[acyl-carrier protein] (n-C14:1) → 1-tetradec-7-enoyl-sn-glycerol 3-phosphate + acyl carrier protein  (cytoplasm)
   Genes: acpP [b1094] and plsB [b4041]

90. glycerol-3-phosphate acyltransferase (C16:0), EC 2.3.1.15
   Glycerol 3-phosphate + Palmitoyl-ACP (n-C16:0ACP) → 1-hexadecanoyl-sn-glycerol 3-phosphate + acyl carrier protein  (cytoplasm)
   Genes: acpP [b1094] and plsB [b4041]

91. glycerol-3-phosphate acyltransferase (C16:1), EC 2.3.1.15
   Glycerol 3-phosphate + cis-hexadec-9-enoyl-[acyl-carrier protein] (n-C16:1) → 1-hexadec-9-enoyl-sn-glycerol 3-phosphate + acyl carrier protein  (cytoplasm)
   Genes: acpP [b1094] and plsB [b4041]

92. glycerol-3-phosphate acyltransferase (C18:0), EC 2.3.1.15
   Glycerol 3-phosphate + Octadecanoyl-ACP (n-C18:0ACP) → 1-octadecanoyl-sn-glycerol 3-phosphate + acyl carrier protein  (cytoplasm)
   Genes: acpP [b1094] and plsB [b4041]

93. glycerol-3-phosphate acyltransferase (C18:1), EC 2.3.1.15
   Glycerol 3-phosphate + cis-octadec-11-enoyl-[acyl-carrier protein] (n-C18:1) → 1-octadec-11-enoyl-sn-glycerol 3-phosphate + acyl carrier protein  (cytoplasm)
   Genes: acpP [b1094] and plsB [b4041]

94. Phosphatidylserine syntase (n-C14:0)
   CDP-1,2-ditetradecanoylglycerol + L-Serine → CMP + H+ + phosphatidylserine (ditetradecanoyl, n-C14:0)  (cytoplasm)
   Genes: pssA [b2585]

95. Phosphatidylserine decarboxylase (n-C14:0)
   H+ + phosphatidylserine (ditetradecanoyl, n-C14:0) → CO2 + phosphatidylethanolamine (ditetradecanoyl, n-C14:0)  (cytoplasm)
   Genes: psd [b4160]

96. Lysophospholipase L2 (acyltransferase, 2-acyl-glycerophosphoglycerol, n-C12:0)
   2-Acyl-sn-glycero-3-phosphoglycerol (n-C12:0) + Phosphatidylglycerol (didodecanoyl, n-C12:0) → acyl phosphatidylglycerol (n-C12:0) + Glycerophosphoglycerol  (cytoplasm)
   Genes: pldB [b3825]

97. Phosphatidylserine syntase (n-C12:0), EC 2.7.8.8
   CDP-1,2-didodecanoylglycerol + L-Serine → CMP + H+ + phosphatidylserine (didodecanoyl, n-C12:0)  (cytoplasm)
   Genes: pssA [b2585]

98. Phosphatidylserine decarboxylase (n-C12:0), EC 4.1.1.65
   H+ + phosphatidylserine (didodecanoyl, n-C12:0) → CO2 + phosphatidylethanolamine (didodecanoyl, n-C12:0)  (cytoplasm)
   Genes: psd [b4160]

99. acylphosphatase (C12:0)
   Dodecanoly-phosphate (n-C12:0) + H2O → Dodecanoate (n-C12:0) + 2 H+ + Phosphate  (cytoplasm)
   Genes: yccX [b0968]

100. 2-acyl-glycerophospho-ethanolamine acyltransferase (n-C12:0)
   2-Acyl-sn-glycero-3-phosphoethanolamine (n-C12:0) + ATP + Dodecanoate (n-C12:0) → AMP + phosphatidylethanolamine (didodecanoyl, n-C12:0) + Diphosphate  (cytoplasm)
   Genes: aas [b2836]

101. 2-acyl-glycerophospho-glycerol acyltransferase (n-C12:0)
   2-Acyl-sn-glycero-3-phosphoglycerol (n-C12:0) + ATP + Dodecanoate (n-C12:0) → AMP + Phosphatidylglycerol (didodecanoyl, n-C12:0) + Diphosphate  (cytoplasm)
   Genes: aas [b2836]

102. acyl-(acyl carrier protein):phosphate acyltransferase (C14:0)
   H+ + Myristoyl-ACP (n-C14:0ACP) + Phosphate → acyl carrier protein + Tetradecanoyl-phosphate (n-C14:0)  (cytoplasm)
   Genes: acpP [b1094] and plsX [b1090]

103. acylphosphatase (C14:0)
   H2O + Tetradecanoyl-phosphate (n-C14:0) → 2 H+ + Phosphate + tetradecanoate (n-C14:0)  (cytoplasm)
   Genes: yccX [b0968]

104. 2-acyl-glycerophospho-ethanolamine acyltransferase (n-C14:0)
   2-Acyl-sn-glycero-3-phosphoethanolamine (n-C14:0) + ATP + tetradecanoate (n-C14:0) → AMP + phosphatidylethanolamine (ditetradecanoyl, n-C14:0) + Diphosphate  (cytoplasm)
   Genes: aas [b2836]

105. 2-acyl-glycerophospho-glycerol acyltransferase (n-C14:0)
   2-Acyl-sn-glycero-3-phosphoglycerol (n-C14:0) + ATP + tetradecanoate (n-C14:0) → AMP + Phosphatidylglycerol (ditetradecanoyl, n-C14:0) + Diphosphate  (cytoplasm)
   Genes: aas [b2836]

106. acyl-(acyl carrier protein):phosphate acyltransferase (C14:1)
   H+ + Phosphate + cis-tetradec-7-enoyl-[acyl-carrier protein] (n-C14:1) → acyl carrier protein + Tetradecanoyl-phosphate (n-C14:1)  (cytoplasm)
   Genes: acpP [b1094] and plsX [b1090]

107. acylphosphatase (C14:1)
   H2O + Tetradecanoyl-phosphate (n-C14:1) → 2 H+ + Phosphate + tetradecenoate (n-C14:1)  (cytoplasm)
   Genes: yccX [b0968]

108. 2-acyl-glycerophospho-ethanolamine acyltransferase (n-C14:1)
   2-Acyl-sn-glycero-3-phosphoethanolamine (n-C14:1) + ATP + tetradecenoate (n-C14:1) → AMP + phosphatidylethanolamine (ditetradec-7-enoyl, n-C14:1) + Diphosphate  (cytoplasm)
   Genes: aas [b2836]

109. 2-acyl-glycerophospho-glycerol acyltransferase (n-C14:1)
   2-Acyl-sn-glycero-3-phosphoglycerol (n-C14:1) + ATP + tetradecenoate (n-C14:1) → AMP + Phosphatidylglycerol (ditetradec-7-enoyl, n-C14:1) + Diphosphate  (cytoplasm)
   Genes: aas [b2836]

110. acyl-(acyl carrier protein):phosphate acyltransferase (C16:0)
   H+ + Palmitoyl-ACP (n-C16:0ACP) + Phosphate → acyl carrier protein + Hexadecanoyl-phosphate (n-C16:0)  (cytoplasm)
   Genes: acpP [b1094] and plsX [b1090]

111. acylphosphatase (C16:0)
   H2O + Hexadecanoyl-phosphate (n-C16:0) → 2 H+ + Hexadecanoate (n-C16:0) + Phosphate  (cytoplasm)
   Genes: yccX [b0968]

112. 2-acyl-glycerophospho-ethanolamine acyltransferase (n-C16:0), EC 2.3.1.40
   2-Acyl-sn-glycero-3-phosphoethanolamine (n-C16:0) + ATP + Hexadecanoate (n-C16:0) → AMP + phosphatidylethanolamine (dihexadecanoyl, n-C16:0) + Diphosphate  (cytoplasm)
   Genes: aas [b2836]

113. 2-acyl-glycerophospho-glycerol acyltransferase (n-C16:0)
   2-Acyl-sn-glycero-3-phosphoglycerol (n-C16:0) + ATP + Hexadecanoate (n-C16:0) → AMP + Phosphatidylglycerol (dihexadecanoyl, n-C16:0) + Diphosphate  (cytoplasm)
   Genes: aas [b2836]

114. acyl-(acyl carrier protein):phosphate acyltransferase (C16:1)
   H+ + cis-hexadec-9-enoyl-[acyl-carrier protein] (n-C16:1) + Phosphate → acyl carrier protein + Hexadecanoyl-phosphate (n-C16:1)  (cytoplasm)
   Genes: acpP [b1094] and plsX [b1090]

115. acylphosphatase (C16:1)
   H2O + Hexadecanoyl-phosphate (n-C16:1) → 2 H+ + Hexadecenoate (n-C16:1) + Phosphate  (cytoplasm)
   Genes: yccX [b0968]

116. 2-acyl-glycerophospho-ethanolamine acyltransferase (n-C16:1)
   2-Acyl-sn-glycero-3-phosphoethanolamine (n-C16:1) + ATP + Hexadecenoate (n-C16:1) → AMP + phosphatidylethanolamine (dihexadec-9enoyl, n-C16:1) + Diphosphate  (cytoplasm)
   Genes: aas [b2836]

117. 2-acyl-glycerophospho-glycerol acyltransferase (n-C16:1)
   2-Acyl-sn-glycero-3-phosphoglycerol (n-C16:1) + ATP + Hexadecenoate (n-C16:1) → AMP + Phosphatidylglycerol (dihexadec-9-enoyl, n-C16:1) + Diphosphate  (cytoplasm)
   Genes: aas [b2836]

118. acyl-(acyl carrier protein):phosphate acyltransferase (C18:0)
   H+ + Octadecanoyl-ACP (n-C18:0ACP) + Phosphate → acyl carrier protein + Octadecanoyl-phosphate (n-C18:0)  (cytoplasm)
   Genes: acpP [b1094] and plsX [b1090]

119. acylphosphatase (C18:0)
   H2O + Octadecanoyl-phosphate (n-C18:0) → 2 H+ + octadecanoate (n-C18:0) + Phosphate  (cytoplasm)
   Genes: yccX [b0968]

120. 2-acyl-glycerophospho-ethanolamine acyltransferase (n-C18:0), EC 2.3.1.40
   2-Acyl-sn-glycero-3-phosphoethanolamine (n-C18:0) + ATP + octadecanoate (n-C18:0) → AMP + phosphatidylethanolamine (dioctadecanoyl, n-C18:0) + Diphosphate  (cytoplasm)
   Genes: aas [b2836]

121. 2-acyl-glycerophospho-glycerol acyltransferase (n-C18:0)
   2-Acyl-sn-glycero-3-phosphoglycerol (n-C18:0) + ATP + octadecanoate (n-C18:0) → AMP + Phosphatidylglycerol (dioctadecanoyl, n-C18:0) + Diphosphate  (cytoplasm)
   Genes: aas [b2836]

122. acyl-(acyl carrier protein):phosphate acyltransferase (C18:1)
   H+ + cis-octadec-11-enoyl-[acyl-carrier protein] (n-C18:1) + Phosphate → acyl carrier protein + Octadecanoyl-phosphate (n-C18:1)  (cytoplasm)
   Genes: acpP [b1094] and plsX [b1090]

123. acylphosphatase (C18:1)
   H2O + Octadecanoyl-phosphate (n-C18:1) → 2 H+ + octadecenoate (n-C18:1) + Phosphate  (cytoplasm)
   Genes: yccX [b0968]

124. 2-acyl-glycerophospho-ethanolamine acyltransferase (n-C18:1)
   2-Acyl-sn-glycero-3-phosphoethanolamine (n-C18:1) + ATP + octadecenoate (n-C18:1) → AMP + phosphatidylethanolamine (dioctadec-11-enoyl, n-C18:1) + Diphosphate  (cytoplasm)
   Genes: aas [b2836]